Fructose and mannose metabolism in Lactobacillus sp. UBA5813
Subsystem of Lactobacillus sp. UBA5813 (Tjmoutinho/Lactobacillus), a genome-scale metabolic model of Lactobacillus sp. UBA5813. It holds 6 reactions and 6 genes.
The model file names no subsystems; reactions are grouped by the subsystem or pathway that their identifiers have in BiGG, VMH, KEGG or MetaCyc, so a group may be only a fragment of its pathway.

1. ATP:6-deoxy-L-galactose 1-phosphotransferase (rxn02262_c), EC 2.7.1.52
   ATP + L-Fucose ⇌ ADP + H+ + L-Fucose 1-phosphate  (cytosol)
   Genes: 1946729_._3_._peg_._1583

2. ATP:D-fructose 1-phosphotransferase (rxn00627_c), EC 2.7.1.3
   ATP + D-Fructose ⇌ ADP + H+ + D-fructose-1-phosphate  (cytosol)
   Genes: 1946729_._3_._peg_._1428

3. ATP:D-fructose-1-phosphate 6-phosphotransferase (rxn01492_c), EC 2.7.1.56
   ATP + D-fructose-1-phosphate ⇌ ADP + H+ + D-fructose-1,6-bisphosphate  (cytosol)
   Genes: 1946729_._3_._peg_._1583

4. D-Fructose 1-phosphate D-glyceraldehyde-3-phosphate-lyase (rxn01870_c), EC 4.1.2.13
   D-fructose-1-phosphate ⇌ Glycerone-phosphate + D-Glyceraldehyde  (cytosol)
   Genes: 1946729_._3_._peg_._754

5. L-Rhamnulose-1-phosphate lactaldehyde-lyase (rxn01621_c), EC 4.1.2.19
   L-Rhamnulose 1-phosphate ⇌ Glycerone-phosphate + L-Lactaldehyde  (cytosol)
   Genes: 1946729_._3_._peg_._63

6. ATP:D-glyceraldehyde 3-phosphotransferase (rxn00780_c), EC 2.7.1.28
   ATP + D-Glyceraldehyde ⇌ ADP + H+ + Glyceraldehyde3-phosphate  (cytosol)
   Genes: 1946729_._3_._peg_._1345 or 1946729_._3_._peg_._1346